Model Exported from COBRA Toolbox (emilpaulitz/PCM): diacylglycerol synthesis, chloroplast
Organism: an organism or community that the file does not name
5 reactions and 1 gene.

- H2O, water [chloroplast] + [GP1001] PA(16:0/16:0) [chloroplastMembrane] + 0.0206709 prot_G01337 [chloroplast] → Orthophosphate [chloroplast] + [GL0201] DG(16:0/16:0) [chloroplastMembrane]. phosphatic acid phosphatase (EC 3.1.3.4), encoded by ATTanz_1_5G65920.
- H2O, water [chloroplast] + [GP1001] PA(18:1(9Z)/16:0), prokaryotic [chloroplastMembrane] + 0.0206709 prot_G01337 [chloroplast] → Orthophosphate [chloroplast] + [GL0201] DG(18:1(9Z)/16:0), prokaryotic [chloroplastMembrane]. phosphatic acid phosphatase (EC 3.1.3.4), encoded by ATTanz_1_5G65920.
- H2O, water [chloroplast] + [GP1001] PA(16:0/18:2(9Z,12Z)), eukaryotic [chloroplastMembrane] + 0.0206709 prot_G01337 [chloroplast] → Orthophosphate [chloroplast] + [GL0201] DG(16:0/18:2(9Z,12Z)), eukaryotic [chloroplastMembrane]. phosphatic acid phosphatase (EC 3.1.3.4), encoded by ATTanz_1_5G65920.
- H2O, water [chloroplast] + [GP1001] PA(18:2(9Z,12Z)/18:2(9Z,12Z)) [chloroplastMembrane] + 0.0206709 prot_G01337 [chloroplast] → Orthophosphate [chloroplast] + [GL0201] DG(18:2(9Z,12Z)/18:2(9Z,12Z)) [chloroplastMembrane]. phosphatic acid phosphatase (EC 3.1.3.4), encoded by ATTanz_1_5G65920.
- H2O, water [chloroplast] + [GP1001] PA(18:1(9Z)_18:2(9Z,12Z)) [chloroplastMembrane] + 0.0206709 prot_G01337 [chloroplast] → Orthophosphate [chloroplast] + [GL0201] DG(18:1(9Z)_18:2(9Z,12Z)) [chloroplastMembrane]. phosphatic acid phosphatase (EC 3.1.3.4), encoded by ATTanz_1_5G65920.